Fatty acid elongation in Methanocaldococcus vulcanius (strain ATCC 700851 / DSM 12094 / M7)
Subsystem of Path2Models BMID000000140852, a genome-scale metabolic model of Methanocaldococcus vulcanius (strain ATCC 700851 / DSM 12094 / M7). It holds 1 reaction and 1 gene.
The model assigns no subsystems; reactions are grouped by the KEGG pathway of their KEGG reaction, so a group may be only a fragment of its pathway. Arrows are two-way because the pipeline did not curate directions.

- CoA + 3-oxohexanoyl-CoA <-> acetyl-CoA(4-) + butanoyl-CoA in the intracellular. butanoyl-CoA:acetyl-CoA C-butanoyltransferase (EC 2.3.1.155, 2.3.1.16, 2.3.1.9), encoded by METVU_RS02710 [Metvu_0550].